One subsystem of Human_S_4_DEF (opencobra/cobratoolbox), a genome-scale metabolic model of Homo sapiens: 12 reactions.

1. GALK
   ATP + D-Galactose -> ADP + Alpha-D-Galactose 1-phosphate + H+  (cytosol)

2. Galactose 1 phosphate uridylyltransferase, EC 2.7.7.10, 2.7.7.64
   Alpha-D-Galactose 1-phosphate + H+ + UTP <-> Diphosphate + UDPgalactose  (cytosol)

3. UDPglucose 4-epimerase, EC 5.1.3.2
   UDPglucose <-> UDPgalactose  (cytosol)

4. UDPglucose--hexose-1-phosphate uridylyltransferase, EC 2.7.7.12
   Alpha-D-Galactose 1-phosphate + UDPglucose <-> D-Glucose 1-phosphate + UDPgalactose  (cytosol)

5. GALU
   D-Glucose 1-phosphate + H+ + UTP <-> Diphosphate + UDPglucose  (cytosol)

6. D-Galactose:NADP+ 1-oxidoreductase, EC 1.1.1.21
   D-Galactose + H+ + NADPH <-> Galactitol + NADP+  (cytosol)

7. Ketohexokinase (D-tagatose)
   ATP + tagat-D(c) -> ADP + H+ + tag1p-D(c)  (cytosol)

8. D-Tagatose 1-phosphate D-glyceraldehyde-3-phosphate-lyase
   tag1p-D(c) <-> Dihydroxyacetone phosphate + D-Glyceraldehyde  (cytosol)

9. B-galactosidase, extracellular, EC 3.2.1.108, 3.2.1.23
   H2O + Lactose -> D-Galactose + glc-D(e)  (extracellular space)

10. B-galactosidase,lysosomal, EC 3.2.1.108, 3.2.1.23
   H2O + Lactose -> D-Galactose + glc-D(l)  (lysosome)

11. Sucrose hydrolyzing enxyme  extracellular, EC 2.4.1.10, 2.4.1.4, 2.4.1.9
   H2O + Sucrose -> D-Fructose + glc-D(e)  (extracellular space)

12. UDPgalactose:D-glucose 4-beta-D-galactosyltransferase, Golgi apparatus, EC 2.4.1.22
   glc-D(g) + UDPgalactose -> H+ + Lactose + UDP  (Golgi apparatus)

Subsystem: Galactose metabolism